A KEGG organism pathway
Organism: Bacillus sp. DU-106 (Prokaryotes > Bacteria > Bacilli > Bacillus)
Projected from a reference pathway through KEGG orthologs, so not all of it need apply to this organism.
Only part of this genome's gene assignments is listed here.

Reaction sequence 1 (genes listed for only part of it):
Step 1: Malonyl-[acyl-carrier protein] => Malonyl-[acp] methyl ester. S-Adenosyl-L-methionine + Malonyl-[acyl-carrier protein] <=> S-Adenosyl-L-homocysteine + Malonyl-[acp] methyl ester (R09543, EC 2.1.1.197). Catalysed by malonyl-CoA O-methyltransferase: bioC (C3Y97_21350).
Step 2: Malonyl-[acp] methyl ester => 3-Ketoglutaryl-[acp] methyl ester. Malonyl-[acp] methyl ester + Malonyl-[acyl-carrier protein] <=> 3-Ketoglutaryl-[acp] methyl ester + CO2 + Acyl-carrier protein (R10115, EC 2.3.1.179). Catalysed by 3-oxoacyl-[acyl-carrier-protein] synthase II: fabF (C3Y97_06100).
Step 3: 3-Ketoglutaryl-[acp] methyl ester => 3-Hydroxyglutaryl-[acp] methyl ester. Reaction R10116.
Step 4: 3-Hydroxyglutaryl-[acp] methyl ester => Enoylglutaryl-[acp] methyl ester. Reaction R10117.
Step 5: Enoylglutaryl-[acp] methyl ester => Glutaryl-[acp] methyl ester. Enoylglutaryl-[acp] methyl ester + NADPH + H+ <=> Glutaryl-[acp] methyl ester + NADP+ (R10118, EC 1.3.1.10). Catalysed by enoyl-[acyl-carrier protein] reductase I: fabI (C3Y97_06325).
Step 6: Glutaryl-[acp] methyl ester => 3-Ketopimeloyl-[acp] methyl ester. Glutaryl-[acp] methyl ester + Malonyl-[acyl-carrier protein] <=> 3-Ketopimeloyl-[acp] methyl ester + CO2 + Acyl-carrier protein (R10119, EC 2.3.1.179). Catalysed by 3-oxoacyl-[acyl-carrier-protein] synthase II: fabF.
Step 7: 3-Ketopimeloyl-[acp] methyl ester => 3-Hydroxypimeloyl-[acp] methyl ester. Reaction R10120.
Step 8: 3-Hydroxypimeloyl-[acp] methyl ester => Enoylpimeloyl-[acp] methyl ester. Reaction R10121.
Step 9: Enoylpimeloyl-[acp] methyl ester => Pimeloyl-[acyl-carrier protein] methyl ester. Enoylpimeloyl-[acp] methyl ester + NADPH + H+ <=> Pimeloyl-[acyl-carrier protein] methyl ester + NADP+ (R10122, EC 1.3.1.10). Catalysed by enoyl-[acyl-carrier protein] reductase I: fabI.
Step 10: Pimeloyl-[acyl-carrier protein] methyl ester => Pimeloyl-[acyl-carrier protein]. Reaction R09725.

Name of this pathway: Biotin metabolism - Bacillus sp. DU-106
KEGG pathway bacd00780
Class: Metabolism > Metabolism of cofactors and vitamins

Biotin (vitamin H or vitamin B7) is the essential cofactor of biotin-dependent carboxylases, such as pyruvate carboxylase and acetyl-CoA carboxylase. Mammals cannot synthesize biotin, while in bacteria, fungi, and plants it is synthesized from pimelate thioester through different pathways. In E. coli and many organisms, pimelate thioester is derived from malonyl-ACP. The pathway starts with the methylation to malonyl-ACP methyl ester, followed by the fatty acid chain elongation cycle to form pimeloyl-ACP methyl ester, which is then demethylated to form pimeloyl-ACP. Pimeloyl-ACP is converted to biotin through the final four steps in the biotin bicyclic ring assembly, which are conserved among biotin-producing organisms. In B. subtilis, biotin is derived from pimeloyl-ACP formed by oxidative cleavage of long-chain acyl-ACPs. Some bacteria synthesize biotin from pimeloyl-CoA derived from pimelate. Biotin is covalently attached to biotin-dependent carboxylase by biotin protein ligase, also known as holocarboxylase synthase in mammals, to form an active holocarboxylase. After degradation of the biotinylated carboxylase into biocytin, it is further degraded by biotinidase to release free biotin, which is recycled in holocarboxylase synthesis. Biotin is catabolized by beta-oxidation of the valeric acid side chain or oxidation of sulfur in the heterocyclic ring.

Modules complete in this genome:
  Pimeloyl-ACP biosynthesis, BioC-BioH pathway, malonyl-ACP => pimeloyl-ACP (M00572)
